Heparan sulfate degradation in Homo sapiens
Subsystem of blankName (QuantitativeBiology/ai-hackathon-humangem), a genome-scale metabolic model of Homo sapiens. It holds 30 reactions and 13 genes.

1. MAR07225, EC 3.2.1.166
   H2O + heparan sulfate proteoglycan -> [protein]-L-serine + heparan sulfate, free chain  (lysosome)
   Genes: HPSE2 or HPSE

2. MAR07226, EC 3.1.6.14
   H2O + heparan sulfate, free chain -> H+ + heparan sulfate, degradation product 1 + sulfate  (lysosome)
   Genes: GNS

3. MAR07227, EC 3.10.1.1
   H2O + heparan sulfate, degradation product 1 -> H+ + heparan sulfate, degradation product 2 + sulfate  (lysosome)
   Genes: SGSH

4. MAR07228, EC 2.3.1.78
   acetyl-CoA [cytosol] + heparan sulfate, degradation product 2 [lysosome] -> CoA [cytosol] + H+ [lysosome] + heparan sulfate, degradation product 3 [lysosome]
   Genes: HGSNAT

5. MAR07229, EC 3.2.1.50
   H2O + heparan sulfate, degradation product 3 -> heparan sulfate, degradation product 4 + N-acetylglucosamine  (lysosome)
   Genes: NAGLU

6. MAR07230, EC 3.2.1.76
   H2O + heparan sulfate, degradation product 4 -> heparan sulfate, degradation product 5 + L-iduronic acid  (lysosome)
   Genes: IDUA

7. MAR07231, EC 3.1.6.14
   H2O + heparan sulfate, degradation product 5 -> H+ + heparan sulfate, degradation product 6 + sulfate  (lysosome)
   Genes: GNS

8. MAR07232, EC 3.10.1.1
   H2O + heparan sulfate, degradation product 6 -> H+ + heparan sulfate, degradation product 7 + sulfate  (lysosome)
   Genes: SGSH

9. MAR07233, EC 2.3.1.78
   acetyl-CoA [cytosol] + heparan sulfate, degradation product 7 [lysosome] -> CoA [cytosol] + H+ [lysosome] + heparan sulfate, degradation product 8 [lysosome]
   Genes: HGSNAT

10. MAR07234, EC 3.2.1.50
   H2O + heparan sulfate, degradation product 8 -> heparan sulfate, degradation product 9 + N-acetylglucosamine  (lysosome)
   Genes: NAGLU

11. MAR07235, EC 3.2.1.31
   H2O + heparan sulfate, degradation product 9 -> glucuronate + heparan sulfate, degradation product 10  (lysosome)
   Genes: KL or GUSB

12. MAR07236
   H2O + heparan sulfate, degradation product 10 -> H+ + heparan sulfate, degradation product 11 + sulfate  (lysosome)

13. MAR07237, EC 3.1.6.14
   H2O + heparan sulfate, degradation product 11 -> H+ + heparan sulfate, degradation product 12 + sulfate  (lysosome)
   Genes: GNS

14. MAR07238, EC 3.10.1.1
   H2O + heparan sulfate, degradation product 12 -> H+ + heparan sulfate, degradation product 13 + sulfate  (lysosome)
   Genes: SGSH

15. MAR07239, EC 2.3.1.78
   acetyl-CoA [cytosol] + heparan sulfate, degradation product 13 [lysosome] -> CoA [cytosol] + H+ [lysosome] + heparan sulfate, degradation product 14 [lysosome]
   Genes: HGSNAT

16. MAR07240, EC 3.2.1.50
   H2O + heparan sulfate, degradation product 14 -> heparan sulfate, degradation product 15 + N-acetylglucosamine  (lysosome)
   Genes: NAGLU

17. MAR07241, EC 3.1.6.13
   H2O + heparan sulfate, degradation product 15 -> H+ + heparan sulfate, degradation product 16 + sulfate  (lysosome)
   Genes: IDS

18. MAR07242, EC 3.2.1.76
   H2O + heparan sulfate, degradation product 16 -> heparan sulfate, degradation product 17 + L-iduronic acid  (lysosome)
   Genes: IDUA

19. MAR07243
   H2O + heparan sulfate, degradation product 17 -> H+ + heparan sulfate, degradation product 18 + sulfate  (lysosome)

20. MAR07244, EC 3.10.1.1
   H2O + heparan sulfate, degradation product 18 -> H+ + heparan sulfate, degradation product 19 + sulfate  (lysosome)
   Genes: SGSH

21. MAR07245, EC 2.3.1.78
   acetyl-CoA [cytosol] + heparan sulfate, degradation product 19 [lysosome] -> CoA [cytosol] + H+ [lysosome] + heparan sulfate, degradation product 20 [lysosome]
   Genes: HGSNAT

22. MAR07246, EC 3.2.1.50
   H2O + heparan sulfate, degradation product 20 -> heparan sulfate, degradation product 21 + N-acetylglucosamine  (lysosome)
   Genes: NAGLU

23. MAR07247, EC 3.1.6.13
   H2O + heparan sulfate, degradation product 21 -> H+ + heparan sulfate, degradation product 22 + sulfate  (lysosome)
   Genes: IDS

24. MAR07248, EC 3.2.1.76
   H2O + heparan sulfate, degradation product 22 -> heparan sulfate, degradation product 23 + L-iduronic acid  (lysosome)
   Genes: IDUA

25. MAR07249
   H2O + heparan sulfate, degradation product 23 -> H+ + heparan sulfate, degradation product 24 + sulfate  (lysosome)

26. MAR07250, EC 3.2.1.50
   H2O + heparan sulfate, degradation product 24 -> heparan sulfate, degradation product 25 + N-acetylglucosamine  (lysosome)
   Genes: NAGLU

27. MAR07251
   3 H2O + heparan sulfate, degradation product 25 -> D-xylose + 2 galactose + glucuronate  (lysosome)

28. MAR07571, EC 3.2.1.31
   H2O + hyaluronate -> glucuronate + hyaluronan degradation product 1  (lysosome)
   Genes: KL or GUSB

29. MAR07572, EC 3.2.1.52
   H2O + hyaluronan degradation product 1 -> hyaluronan biosynthesis, precursor 1 + N-acetylglucosamine  (lysosome)
   Genes: HEXB or HEXD or HEXA

30. MAR07573
   2 H2O + hyaluronan biosynthesis, precursor 1 -> glucuronate + N-acetylglucosamine  (lysosome)
   Genes: GUSB

Genes: HPSE2, HPSE, GNS, SGSH, HGSNAT, NAGLU, IDUA, KL, GUSB, IDS, HEXB, HEXD, HEXA